One subsystem of 1882761.0 (lanl/friendlyNets), a genome-scale metabolic model of Bacillus sp. OK048: 3 reactions and 5 genes.
The model file names no subsystems; reactions are grouped by the subsystem or pathway that their identifiers have in BiGG, VMH, KEGG or MetaCyc, so a group may be only a fragment of its pathway.

reaction | equation | compartment | EC | gene rule | PMID
L-Lysine 2,3-aminomutase | L-Lysine <=> L-beta-Lysine | cytosol | 5.4.3.2 | SDL90430.1 | -
Butanoyl-CoA:acetoacetate CoA-transferase | Acetoacetate + Butyryl-CoA <=> Butyrate + Acetoacetyl-CoA | cytosol | 2.8.3.9 | SDN24980.1 or SDL90630.1 or SDL90596.1 or SDN25008.1 | -
6-Amino-2-oxohexanoate cyclation | 2-Oxo-6-aminocaproate => delta1-Piperideine-2-carboxylate + H2O + H+ | cytosol | - | - | -

Genes: SDL90430.1, SDN24980.1, SDL90630.1, SDL90596.1, SDN25008.1

Subsystem: Lysine degradation